AGORA2 Enterococcus faecalis CH570: Methionine and cysteine metabolism
Organism: Enterococcus faecalis CH570
11 reactions and 16 genes.

1. S-adenosylhomocysteine nucleosidase reversible (AHCYSNS_r), EC 3.2.2.9
   S-Adenosyl-L-homocysteine + H2O <-> Adenine + S-Ribosyl-L-homocysteine  (cytosol)
   Genes: UM5_RS17030 and UM5_RS17030

2. S-ribosylhomocysteine cleavage enzyme (RHCCE), EC 4.4.1.21
   S-Ribosyl-L-homocysteine -> 4,5-dihydroxy-2,3-pentanedione + L-homocysteine  (cytosol)
   Genes: UM5_RS10170

3. Cystathionine Beta-Synthase (CYSTS), EC 4.2.1.22
   L-homocysteine + L-serine -> L-cystathionine + H2O  (cytosol)
   Genes: 1158656.3.1585_5.peg or 1158656.3.406_8.peg

4. Cystathionine G-Lyase (CYSTGL), EC 4.4.1.1
   L-cystathionine + H2O -> 2-Oxobutanoate + L-cysteine + Ammonium  (cytosol)
   Genes: UM5_RS06205

5. Cysteine Desulfhydrase (CYSDS), EC 4.4.1.1
   L-cysteine + H2O -> Hydrogen sulfide + Ammonium + Pyruvate  (cytosol)
   Genes: UM5_RS06205 or (UM5_RS04255 or UM5_RS17700)

6. cysteine synthase (CYSS), EC 2.5.1.47
   O-Acetyl-L-serine + Hydrogen sulfide -> Acetate + L-cysteine + H+  (cytosol)
   Genes: 1158656.3.1585_5.peg or 1158656.3.406_8.peg

7. cysteine synthase (Thiosulfate) (CYSS3r), EC 2.5.1.47
   O-Acetyl-L-serine + Reduced thioredoxin + thiosulfate(2-) <-> Acetate + L-cysteine + H+ + Sulfite + Oxidized thioredoxin  (cytosol)
   Genes: UM5_RS12140

8. L-methionine-S-oxide reductase, reversible (METSOXR1r), EC 1.8.4.13, 1.8.4.14
   L-Methionine Sulfoxide + Reduced thioredoxin <-> H2O + L-methionine + Oxidized thioredoxin  (cytosol)
   Genes: UM5_RS12595

9. Methionine Adenosyltransferase (METAT), EC 2.5.1.6
   ATP + H2O + L-methionine -> S-Adenosyl-L-methionine + phosphate + Diphosphate  (cytosol)
   Genes: UM5_RS08215

10. Serine acetyltransferase (EC 2.3.1.30) (SERATi)
   Acetyl-CoA + L-serine -> O-Acetyl-L-serine + CoA  (cytosol)
   Genes: 1158656.3.1149_3.peg or 1158656.3.161_1.peg

11. L-Serine Ammonia-Lyase Ec:4.3.1.17 (r0060)
   L-serine -> Ammonium + Pyruvate  (cytosol)
   Genes: (UM5_RS17145 or UM5_RS04970) and (UM5_RS04975 or UM5_RS17150)

Genes: UM5_RS17030, UM5_RS06205, UM5_RS04255, UM5_RS17700, 1158656.3.1585_5.peg, 1158656.3.406_8.peg, UM5_RS12140, UM5_RS08215, UM5_RS12595, UM5_RS10170, 1158656.3.1149_3.peg, 1158656.3.161_1.peg, UM5_RS17145, UM5_RS04970, UM5_RS04975, UM5_RS17150